iEKO11_1354 (pascalaldo/bigg_models_data): penicillin breakdown
Organism: an organism or community that the file does not name
3 reactions and 5 genes.

- 6 Aminopenicillanic acid [extracellular space] <-> 6 Aminopenicillanic acid [periplasm]. 6 aminopenicillanic acid transport via outer membrane porin, encoded by EKO11_3566 or EKO11_2901 or EKO11_2437 or EKO11_1540.
- H2O + Penicillin G <-> 6 Aminopenicillanic acid + Phenylacetic acid in the periplasm. Penicillin Amidase (EC 3.5.1.11), encoded by EKO11_3973.
- Penicillin G [extracellular space] <-> Penicillin G [periplasm]. Penicillin transport via outer membrane porin, encoded by EKO11_3566 or EKO11_2901 or EKO11_2437 or EKO11_1540.

Genes: EKO11_3566, EKO11_2901, EKO11_2437, EKO11_1540, EKO11_3973